Sulfur cycle - Lactobacillus delbrueckii subsp. bulgaricus ATCC BAA-365
KEGG pathway lbu01320
Organism: Lactobacillus delbrueckii subsp. bulgaricus ATCC BAA-365 (Prokaryotes > Bacteria > Bacilli > Lactobacillus)
Derived from the reference map by orthology, which does not show that the pathway is active here.
Class: Pathway map

Sulfur is one of the six most common chemical elements CHNOPS that constitute living organisms. This map shows a biogeochemical cycle of sulfur compounds and how different microorganisms are responsible for chemical transformations under different environments including atmospheric, hydrospheric and lithospheric environments. Details of chemical reactions and responsible enzymes are shown in map00920 for Sulfur metabolism. Here chemical transformations are represented by KEGG modules, including sulfur reduction from elemental sulfur to hydrogen sulfide by sulfur-reducing bacteria and archaea, sulfide oxidation from hydrogen sulfide to elemental sulfur by sulfur-oxidizing phototrophs, sulfur oxidataion from thiosulfate to sulfate by sulfur-oxidizing chemotrophs, dissimilatory sulfate reduction by sulfate-reducing bacteria and archaea, and assimilatory sulfate reduction by both prokaryotes and eukaryotes excluding animals.

Reactions:
- Hydrogen sulfide => L-Cysteine. O-Acetyl-L-serine + Hydrogen sulfide <=> L-Cysteine + Acetate (R00897, EC 2.5.1.47). Catalysed by cysteine synthase: LBUL_1235, LBUL_1354.

Modules complete in this genome:
- Cysteine biosynthesis, serine => cysteine (M00021)
